One subsystem of S26_minglc_871_04-11-2021 (andreas-wagner-uzh/community-assembly-2022), a genome-scale metabolic model of an organism or community that the file does not name: 6 reactions.
The model file names no subsystems; reactions are grouped by the subsystem or pathway that their identifiers have in BiGG, VMH, KEGG or MetaCyc, so a group may be only a fragment of its pathway.

1. 3-Dehydro-L-gulonate carboxy-lyase
   3dhguln ⇌ CO2 + xylu-L  (cytosol)

2. L-Arabitol:NAD+ 1-oxidoreductase
   NAD + L-Lyxitol ⇌ NADH + H+ + arab-L  (cytosol)

3. 3-Dehydro-L-gulonate:NAD+ 2-oxidoreductase
   NAD + 3dhguln ⇌ NADH + H+ + 23doguln  (cytosol)

4. D-arabinitol:NADP+ oxidoreductase
   NADP + D-Lyxitol ⇌ NADPH + H+ + D-Ribulose  (cytosol)

5. xylitol:NAD oxidoreductase
   NAD + Xylitol → NADH + H+ + xylu-L  (cytosol)

6. D-Ribitol-5-phosphate:NADP+ 2-oxidoreductase
   NADP + Ribitol 5-phosphate ⇌ NADPH + H+ + ru5p-D  (cytosol)

Subsystem: Pentose and glucuronate interconversions